A KEGG organism pathway
Organism: Bacillus sp. PM8313 (Prokaryotes > Bacteria > Bacilli > Caryophanales)
Derived from the reference map by orthology, which does not show that the pathway is active here.
Only part of this genome's gene assignments is listed here.

## Reactions
Acetyl-[acyl-carrier protein] + Malonyl-[acyl-carrier protein] => Acetoacetyl-[acp]. Acetyl-[acyl-carrier protein] + Malonyl-[acyl-carrier protein] <=> Acetoacetyl-[acp] + CO2 + Acyl-carrier protein (R04355, EC 2.3.1.179). Catalysed by 3-oxoacyl-[acyl-carrier-protein] synthase II: fabF (K9N56_06720).
Butyryl-[acp] + Malonyl-[acyl-carrier protein] => 3-Oxohexanoyl-[acp]. Butyryl-[acp] + Malonyl-[acyl-carrier protein] <=> 3-Oxohexanoyl-[acp] + CO2 + Acyl-carrier protein (R04952, EC 2.3.1.179). Catalysed by 3-oxoacyl-[acyl-carrier-protein] synthase II: fabF.
Hexanoyl-[acp] + Malonyl-[acyl-carrier protein] => 3-Oxooctanoyl-[acp]. Hexanoyl-[acp] + Malonyl-[acyl-carrier protein] <=> 3-Oxooctanoyl-[acp] + CO2 + Acyl-carrier protein (R04957, EC 2.3.1.179). Catalysed by 3-oxoacyl-[acyl-carrier-protein] synthase II: fabF.
Octanoyl-[acp] + Malonyl-[acyl-carrier protein] => 3-Oxodecanoyl-[acp]. Octanoyl-[acp] + Malonyl-[acyl-carrier protein] <=> 3-Oxodecanoyl-[acp] + CO2 + Acyl-carrier protein (R04960, EC 2.3.1.179). Catalysed by 3-oxoacyl-[acyl-carrier-protein] synthase II: fabF.
Decanoyl-[acp] + Malonyl-[acyl-carrier protein] => 3-Oxododecanoyl-[acp]. Decanoyl-[acp] + Malonyl-[acyl-carrier protein] <=> 3-Oxododecanoyl-[acp] + CO2 + Acyl-carrier protein (R04963, EC 2.3.1.179). Catalysed by 3-oxoacyl-[acyl-carrier-protein] synthase II: fabF.
Dodecanoyl-[acyl-carrier protein] + Malonyl-[acyl-carrier protein] => 3-Oxotetradecanoyl-[acp]. Dodecanoyl-[acyl-carrier protein] + Malonyl-[acyl-carrier protein] <=> 3-Oxotetradecanoyl-[acp] + CO2 + Acyl-carrier protein (R04726, EC 2.3.1.179). Catalysed by 3-oxoacyl-[acyl-carrier-protein] synthase II: fabF.
Tetradecanoyl-[acp] + Malonyl-[acyl-carrier protein] => 3-Oxohexadecanoyl-[acp]. Tetradecanoyl-[acp] + Malonyl-[acyl-carrier protein] <=> 3-Oxohexadecanoyl-[acp] + CO2 + Acyl-carrier protein (R04968, EC 2.3.1.179). Catalysed by 3-oxoacyl-[acyl-carrier-protein] synthase II: fabF.
Acetyl-CoA <=> Malonyl-CoA. ATP + Acetyl-CoA + HCO3- <=> ADP + Orthophosphate + Malonyl-CoA (R00742, EC 6.4.1.2). Catalysed by acetyl-CoA carboxylase, biotin carboxylase subunit: accC (K9N56_14825); acetyl-CoA carboxylase carboxyl transferase subunit beta: accD (K9N56_17290).
Acyl-[acyl-carrier protein] + Malonyl-[acyl-carrier protein] => 3-Oxoacyl-[acyl-carrier protein]. Acyl-[acyl-carrier protein] + Malonyl-[acyl-carrier protein] <=> 3-Oxoacyl-[acyl-carrier protein] + CO2 + Acyl-carrier protein (R02768, EC 2.3.1.179). Catalysed by 3-oxoacyl-[acyl-carrier-protein] synthase II: fabF.
Hexadecanoyl-[acp] + Malonyl-[acyl-carrier protein] => 3-Oxostearoyl-[acp]. Hexadecanoyl-[acp] + Malonyl-[acyl-carrier protein] <=> 3-Oxostearoyl-[acp] + Acyl-carrier protein + CO2 (R07762, EC 2.3.1.179). Catalysed by 3-oxoacyl-[acyl-carrier-protein] synthase II: fabF.

Name of this pathway: Fatty acid biosynthesis - Bacillus sp. PM8313
KEGG pathway bapm00061
Class: Metabolism > Lipid metabolism
